AGORA2 Blautia gnavus ERR1022310: genome-scale metabolic model of Blautia gnavus ERR1022310 (version 2.01)
AGORA2 reconstructs the metabolism of human-associated microbes: drafts from KBase/ModelSEED refined with the DEMETER pipeline (Heinken et al. 2023, PMID 36658342).

The model has 1171 reactions, 1024 metabolites and 727 genes. Metabolites by compartment: cytosol 882, extracellular space 142.

Subsystems (reactions, genes):
- Glycerophospholipid metabolism: 169, 22
- Exchange/demand reaction: 154, 113
- Transport, extracellular: 137, 126
- Fatty acid synthesis: 92, 9
- Cell wall biosynthesis: 44, 22
- Nucleotide interconversion: 41, 32
- Glycolysis/gluconeogenesis: 30, 37
- Vitamin B12 metabolism: 27, 15
- Pyrimidine synthesis: 23, 20
- Valine, leucine, and isoleucine metabolism: 20, 13
- Pyruvate metabolism: 20, 24
- Starch and sucrose metabolism: 19, 18
- Ubiquinone and other terpenoid-quinone biosynthesis: 18, 0
- Peptide metabolism: 18, 3
- Pentose phosphate pathway: 17, 30
- Pentose and glucuronate interconversions: 16, 15
- Arginine and proline metabolism: 15, 17
- NAD metabolism: 15, 10
- O-glycan degradation: 15, 0
- Terpenoid backbone biosynthesis: 14, 10
- Aminosugar metabolism: 13, 13
- Methionine and cysteine metabolism: 13, 15
- Folate metabolism: 12, 8
- Purine synthesis: 11, 9
- Glycine, serine, alanine, and threonine metabolism: 11, 15
- Histidine metabolism: 11, 12
- Phenylalanine metabolism: 11, 13
- Pyrimidine catabolism: 11, 8
- Purine catabolism: 10, 12
- CoA synthesis: 10, 7
- Citric acid cycle: 10, 4
- Thiamine metabolism: 8, 9
- Alanine and aspartate metabolism: 8, 12
- Tryptophan metabolism: 8, 7
- Reactions with no subsystem: 8, 9
- Lysine metabolism: 7, 5
- Vitamin B6 metabolism: 7, 6
- Urea cycle: 7, 6
- Heme synthesis: 7, 3
- Fructose and mannose metabolism: 7, 8
- Galactose metabolism: 7, 17
- Wood-Ljungdahl Pathway: 6, 0
- Glyoxylate and dicarboxylate metabolism: 6, 8
- Plant polysaccharide degradation: 5, 6
- Glutamate metabolism: 5, 10
- Propanoate metabolism: 4, 6
- Beta-alanine metabolism: 4, 3
- Glutathione metabolism: 4, 3
- Cholesterol metabolism: 4, 3
- Unassigned: 4, 5
- Fatty acid oxidation: 3, 4
- Vitamin B2 metabolism: 3, 5
- Nucleotide salvage pathway: 3, 2
- Tyrosine metabolism: 3, 5
- Biotin metabolism: 2, 4
- Nucleotide sugar metabolism: 2, 2
- tRNA Charging: 2, 1
- ROS detoxification: 2, 3
- Ascorbate and aldarate metabolism: 1, 1
- Miscellaneous: 1, 0
- Inositol phosphate metabolism: 1, 2
- Squalene and cholesterol synthesis: 1, 1
- Oxidative phosphorylation: 1, 1
- Selenoamino acid metabolism: 1, 1
- Lipopolysaccharide biosynthesis: 1, 1
- Sulfur metabolism: 1, 2